A KEGG organism pathway
Organism: Phenylobacterium montanum (Prokaryotes > Bacteria > Alphaproteobacteria > Phenylobacterium)
Derived from the reference map by orthology, which does not show that the pathway is active here.

## Reaction sequence 1
(1) Nitrate => Nitrite. Nitrite + Acceptor + H2O <=> Nitrate + Reduced acceptor (R00798, EC 1.7.99.-). Catalysed by assimilatory nitrate reductase catalytic subunit: KCG34_05555.
(2) Nitrite => Ammonia. Ammonia + 3 NAD+ + 2 H2O <=> Nitrite + 3 NADH + 3 H+ (R00787, EC 1.7.1.4). Catalysed by nitrite reductase [NAD(P)H] small subunit: nirD (KCG34_05560); nitrite reductase [NAD(P)H] large subunit: nirB (KCG34_05565). Alternatively: Ammonia + 3 NADP+ + 2 H2O <=> Nitrite + 3 NADPH + 3 H+ (R00789, EC 1.7.1.4). Catalysed by nitrite reductase [NAD(P)H] small subunit: nirD; nitrite reductase [NAD(P)H] large subunit: nirB.

This pathway is Nitrogen cycle - Phenylobacterium montanum.
KEGG pathway caul01310
Class: Pathway map

## Modules complete in this genome
  Assimilatory nitrate reduction, nitrate => ammonia (M00531)
